One subsystem of Phycisphaera-mikurensis (paromita98/RECONSTRUCTION-OF-GENOME-SCALE-METABOLIC-MODEL), a genome-scale metabolic model of Phycisphaera mikurensis: 3 reactions.

1. Deoxyguanosine:orthophosphate ribosyltransferase, EC 2.4.2.1
   Phosphate + Deoxyguanosine <-> Guanine + deoxyribose-1-phosphate  (cytosol)
   KEGG R01969; MetaNetX MNXR103346

2. deoxyuridine:orthophosphate 2-deoxy-D-ribosyltransferase, EC 2.4.2.1
   Phosphate + Deoxyuridine <-> Uracil + deoxyribose-1-phosphate  (cytosol)
   KEGG R02484; MetaNetX MNXR97818

3. Deoxyinosine:orthophosphate ribosyltransferase, EC 2.4.2.1
   Phosphate + Deoxyinosine <-> HYXN + deoxyribose-1-phosphate  (cytosol)
   KEGG R02748; MetaNetX MNXR103348

Subsystem: pyrimidine deoxyribonucleosides degradation